M_xanthus_model_V4 (BondonMickael/M_xanthus-E_coli-Predation): Tyrosine metabolism
Organism: an organism or community that the file does not name
6 reactions and 6 genes.
The model file names no subsystems; reactions are grouped by the subsystem or pathway that their identifiers have in BiGG, VMH, KEGG or MetaCyc, so a group may be only a fragment of its pathway.

reaction | equation | compartment | EC | gene rule | PMID
Homogentisate:oxygen 1,2-oxidoreductase (decyclizing) | Homogentisate + O2 → 4-Maleylacetoacetate + H+ | cytosol | 1.13.11.5 | MXAN_2787 | -
4-Maleylacetoacetate cis-trans-isomerase | 4-Maleylacetoacetate ⇌ Fumarylacetoacetate | cytosol | 5.2.1.2 | MXAN_6348 and MXAN_0874 | -
4-fumarylacetoacetate fumarylhydrolase [c] | Acetoacetate + Fumarate + H+ ⇌ Fumarylacetoacetate + H2O | cytosol | 3.7.1.2 | MXAN_6349 and MXAN_5926 | -
5-carboxymethyl-2-hydroxymuconic-semialdehyde:NAD+ oxidoreductase | 5-Carboxymethyl-2-hydroxymuconic semialdehyde + H2O + NAD → 5-Carboxymethyl-2-hydroxymuconate + 2 H+ + NADH | cytosol | 1.1.1.312, 1.2.1.60, 1.2.1.45 | MXAN_0921 | -
5-Oxopent-3-ene-1,2,5-tricarboxylate carboxy-lyase | 5-Carboxy-2-oxohept-3-enedioate + H+ → 2-Hydroxyhepta-2,4-dienedioate + CO2 | cytosol | 4.1.1.68 | MXAN_5926 or MXAN_5926 | -
rxn02885 | 2-Hydroxyhepta-2,4-dienedioate → 2-Oxohept-3-enedioate | cytosol | 5.3.3.- | MXAN_5926 | -